One subsystem of AGORA2 Lactobacillus reuteri ERR2221204, a genome-scale metabolic model of Lactobacillus reuteri ERR2221204, version 2.01: 18 reactions and 2 genes.
Reactions are grouped by the subsystem they have in other AGORA2 strains.

reaction | equation | compartment | EC | gene rule | PMID
Hydrolysis of L-alanyl-L-aspartate | L-alanyl-L-aspartate + H2O <-> L-alanine + L-aspartate | cytoplasm | 3.4.11.23 | ERR2221204.contigs.RAST.CDS.762 or ERR2221204.contigs.RAST.CDS.1445 | -
Hydrolysis of L-alanyl-L-glutamine | L-alanyl-L-glutamine + H2O <-> L-alanine + L-glutamine | cytoplasm | 3.4.11.23 | ERR2221204.contigs.RAST.CDS.762 or ERR2221204.contigs.RAST.CDS.1445 | -
Hydrolysis of L-alanyl-L-glutamate | L-alanyl-L-glutamate + H2O <-> L-alanine + L-glutamate | cytoplasm | 3.4.11.23 | ERR2221204.contigs.RAST.CDS.762 or ERR2221204.contigs.RAST.CDS.1445 | -
Hydrolysis of L-alanylglycine | L-alanylglycine + H2O <-> L-alanine + Glycine | cytoplasm | 3.4.11.23 | ERR2221204.contigs.RAST.CDS.762 or ERR2221204.contigs.RAST.CDS.1445 | -
Hydrolysis of L-alanyl-L-histidine | L-alanyl-L-histidine + H2O <-> L-alanine + L-histidine | cytoplasm | 3.4.11.23 | ERR2221204.contigs.RAST.CDS.762 or ERR2221204.contigs.RAST.CDS.1445 | -
Hydrolysis of L-alanyl-L-leucine | L-alanyl-L-leucine + H2O <-> L-alanine + L-leucine | cytoplasm | 3.4.11.23 | ERR2221204.contigs.RAST.CDS.762 or ERR2221204.contigs.RAST.CDS.1445 | -
Hydrolysis of L-alanyl-L-threonine | L-alanyl-L-threonine + H2O <-> L-alanine + L-threonine | cytoplasm | 3.4.11.23 | ERR2221204.contigs.RAST.CDS.762 or ERR2221204.contigs.RAST.CDS.1445 | -
Hydrolysis of L-methionyl-L-alanine | H2O + L-methionyl-L-alanine <-> L-alanine + L-methionine | cytoplasm | 3.4.11.23 | ERR2221204.contigs.RAST.CDS.762 or ERR2221204.contigs.RAST.CDS.1445 | -
Hydrolysis of Glycyl-L-methionine | Glycyl-L-methionine + H2O <-> Glycine + L-methionine | cytoplasm | 3.4.11.23 | ERR2221204.contigs.RAST.CDS.762 or ERR2221204.contigs.RAST.CDS.1445 | -
Hydrolysis of Glycyl-L-asparagine | Glycyl-L-asparagine + H2O <-> L-asparagine + Glycine | cytoplasm | 3.4.11.23 | ERR2221204.contigs.RAST.CDS.762 or ERR2221204.contigs.RAST.CDS.1445 | -
Hydrolysis of Glycyl-L-aspartate | Glycyl-L-aspartate + H2O <-> L-aspartate + Glycine | cytoplasm | 3.4.11.23 | ERR2221204.contigs.RAST.CDS.762 or ERR2221204.contigs.RAST.CDS.1445 | -
Hydrolysis of Glycyl-L-glutamine | Glycyl-L-glutamine + H2O <-> L-glutamine + Glycine | cytoplasm | 3.4.11.23 | ERR2221204.contigs.RAST.CDS.762 or ERR2221204.contigs.RAST.CDS.1445 | -
Hydrolysis of Glycyl-L-glutamate | Glycyl-L-glutamate + H2O <-> L-glutamate + Glycine | cytoplasm | 3.4.11.23 | ERR2221204.contigs.RAST.CDS.762 or ERR2221204.contigs.RAST.CDS.1445 | -
Hydrolysis of Glycylleucine | Glycylleucine + H2O <-> Glycine + L-leucine | cytoplasm | 3.4.11.2 | ERR2221204.contigs.RAST.CDS.762 or ERR2221204.contigs.RAST.CDS.1445 | -
Hydrolysis of Glycylphenylalanine | Glycylphenylalanine + H2O <-> Glycine + L-phenylalanine | cytoplasm | 3.4.11.2 | ERR2221204.contigs.RAST.CDS.762 or ERR2221204.contigs.RAST.CDS.1445 | -
Hydrolysis of Prolylglycine | Glycylproline + H2O <-> Glycine + L-proline | cytoplasm | 3.4.13.18 | ERR2221204.contigs.RAST.CDS.762 or ERR2221204.contigs.RAST.CDS.1445 | -
Hydrolysis of Glycyl-L-tyrosine | Glycyl-L-tyrosine + H2O <-> Glycine + L-tyrosine | cytoplasm | 3.4.11.23 | ERR2221204.contigs.RAST.CDS.762 or ERR2221204.contigs.RAST.CDS.1445 | -
Gly-Cys aminopeptidase | Gly-Cys + H2O -> L-cysteine + Glycine | cytoplasm | - | ERR2221204.contigs.RAST.CDS.762 or ERR2221204.contigs.RAST.CDS.1445 | -

Genes: ERR2221204.contigs.RAST.CDS.762, ERR2221204.contigs.RAST.CDS.1445

Subsystem: Peptide metabolism